hydrogen to fumarate electron transfer in Phycisphaera mikurensis
Subsystem of Phycisphaera-mikurensis (paromita98/RECONSTRUCTION-OF-GENOME-SCALE-METABOLIC-MODEL), a genome-scale metabolic model of Phycisphaera mikurensis. It holds 6 reactions and 2 genes.

1. fumarate reductase (rxn08527_c0), EC 1.3.5.1
   Fumarate + Menaquinol 8 → Succinate + Menaquinone 8  (cytosol)
   Genes: NC_017080_1_1790169_1789537 or NC_017080_1_2702126_2700492

2. fumarate reductase complex (i.e. FRD, involved in anaerobic respiration, repressed in aerobic respiration) (rxn09272_c0), EC 1.3.5.1
   Succinate + Ubiquinone-8 → Fumarate + Ubiquinol-8  (cytosol)
   Genes: NC_017080_1_1790169_1789537 or NC_017080_1_2702126_2700492

3. fumarate reductase (rxn08528_c0), EC 1.3.5.1
   Fumarate + 2-Demethylmenaquinol 8 → Succinate + 2-Demethylmenaquinone 8  (cytosol)
   Genes: NC_017080_1_1790169_1789537 or NC_017080_1_2702126_2700492

4. Succinic dehydrogenase (rxn09417_c0), EC 1.3.5.1
   Succinate + Ubiquinone-6 → Fumarate + Ubiquinol-6  (cytosol)
   Genes: NC_017080_1_1790169_1789537 or NC_017080_1_2702126_2700492

5. succinate dehydrogenase (menaquinol 7:0 proton) (rxn13706_c0), EC 1.3.5.1
   Fumarate [cytosol] + mql7 [extracellular space] ⇌ Succinate [cytosol] + Menaquinone 7 [extracellular space]
   Genes: NC_017080_1_1790169_1789537 or NC_017080_1_2702126_2700492

6. succinate dehydrogenase (methylmenaquinol 7: 0proton) (rxn13707_c0), EC 1.3.5.1
   Fumarate [cytosol] + methymenaquinol 7 [extracellular space] → Succinate [cytosol] + methylmenaquinone 7 [extracellular space]
   Genes: NC_017080_1_1790169_1789537 or NC_017080_1_2702126_2700492